One subsystem of EMBL GEMs Eubacterium plexicaudatum ASF492, a genome-scale metabolic model of Eubacterium plexicaudatum ASF492: 6 reactions and 4 genes.
The model file names no subsystems; reactions are grouped by the subsystem or pathway that their identifiers have in BiGG, VMH, KEGG or MetaCyc, so a group may be only a fragment of its pathway.

reaction | equation | compartment | EC | gene rule | PMID
D-alanine-D-alanine dipeptidase | D-Alanyl-D-alanine + H2O -> 2 D-Alanine | cytosol | 3.4.13.22 | WP_083917003.1 | -
Murein L,D-endopeptidase (murein3px3p) (periplasm) | H2O + Two disacharide linked murein units, tripeptide crosslinked tripeptide (A2pm->A2pm) (middle of chain) -> Two linked disacharide tripeptide murein units (uncrosslinked, middle of chain) | periplasm | - | WP_004065428.1 | -
Murein lytic transglycosylase (murein3p3p) (periplasm) | Two linked disacharide tripeptide murein units (uncrosslinked, middle of chain) -> 2 N-Acetyl-D-glucosamine(anhydrous)N-Acetylmuramyl-tripeptide | periplasm | - | WP_004061684.1 | -
N-Acetyl-D-glucosamine(anhydrous)N-Acetylmuramyl-tripeptide amidase (periplasm) | N-Acetyl-D-glucosamine(anhydrous)N-Acetylmuramyl-tripeptide + H2O -> L-alanine-D-glutamate-meso-2,6-diaminoheptanedioate + N-Acetyl-D-glucosamine(anhydrous)N-Acetylmuramic acid | periplasm | - | WP_004065513.1 | -
Tripeptide (LalaDgluMdap) transport via ABC system (periplasm) | ATP [cytosol] + H2O [cytosol] + L-alanine-D-glutamate-meso-2,6-diaminoheptanedioate [periplasm] -> L-alanine-D-glutamate-meso-2,6-diaminoheptanedioate [cytosol] + ADP [cytosol] + H+ [cytosol] + Phosphate [cytosol] | several | - | - | -
UDP-N-acetylmuramate:L-alanyl-gamma-D-glutamyl-meso-diaminopimelate ligase | L-alanine-D-glutamate-meso-2,6-diaminoheptanedioate + ATP + UDP-N-acetylmuramate -> ADP + H+ + Phosphate + UDP-N-acetylmuramoyl-L-alanyl-D-gamma-glutamyl-meso-2,6-diaminopimelate | cytosol | - | - | -

Subsystem: Murein Recycling